Cardiolipin Biosynthesis CL(i-12:0/i-17:0/i-20:0/a-15:0) (SMP0052931, PW053839)

Organism: Homo sapiens
Category: Disease

Description
Cardiolipin (CL) is an important component of the inner mitochondrial membrane where it constitutes about 20% of the total lipid composition. It is essential for the optimal function of numerous enzymes that are involved in mitochondrial energy metabolism. (Wikipedia) Cardiolipin biosynthesis occurs mainly in the mitochondria, but there also exists an alternative synthesis route for CDP-diacylglycerol that takes place in the endoplasmic reticulum. This second route may supplement this pathway. All membrane-localized enzymes are coloured dark green in the image. First, dihydroxyacetone phosphate (or glycerone phosphate) from glycolysis is used by the cytosolic enzyme glycerol-3-phosphate dehydrogenase [NAD(+)] to synthesize sn-glycerol 3-phosphate. Second, the mitochondrial outer membrane enzyme glycerol-3-phosphate acyltransferase esterifies an acyl-group to the sn-1 position of sn-glycerol 3-phosphate to form 1-acyl-sn-glycerol 3-phosphate (lysophosphatidic acid or LPA). Third, the enzyme 1-acyl-sn-glycerol-3-phosphate acyltransferase converts LPA into phosphatidic acid (PA or 1,2-diacyl-sn-glycerol 3-phosphate) by esterifying an acyl-group to the sn-2 position of the glycerol backbone. PA is then transferred to the inner mitochondrial membrane to continue cardiolipin synthesis. Fourth, magnesium-dependent phosphatidate cytidylyltransferase catalyzes the conversion of PA into CDP-diacylglycerol. Fifth, CDP-diacylglycerol--glycerol-3-phosphate 3-phosphatidyltransferase synthesizes phosphatidylglycerophosphate (PGP). Sixth, phosphatidylglycerophosphatase and protein-tyrosine phosphatase dephosphorylates PGP to form phosphatidylglycerol (PG). Last, cardiolipin synthase catalyzes the synthesis of cardiolipin by transferring a phosphatidyl group from a second CDP-diacylglycerol to PG. It requires a divalent metal cation cofactor. Newly synthesized cardiolipins undergo remodeling, a process carried out by the enzyme tafazzin. A mutated tafazzin gene disrupts this post-synthetic remodeling and causes Barth syndrome (BTHS), an X-linked human disease (PMID: 16973164). BTHS patients seem to lack acyl specificity and consequently, many potential cardiolipin species can exist (PMID: 16226238).

Steps
1. NADH + Dihydroxyacetone phosphate + Hydrogen Ion => NAD + Glycerol 3-phosphate; catalyst: Glycerol-3-phosphate dehydrogenase [NAD(+)], cytoplasmic (GPD1)
2. Isododecanoyl-CoA + Glycerol 3-phosphate => Coenzyme A + LPA(i-12:0/0:0); catalyst: Glycerol-3-phosphate acyltransferase 1, mitochondrial (GPAM)
3. LPA(i-12:0/0:0) + Isoheptadecanoyl-CoA => Coenzyme A + PA(i-12:0/i-17:0); catalyst: 1-acyl-sn-glycerol-3-phosphate acyltransferase epsilon (AGPAT5)
4. Cytidine triphosphate + PA(i-12:0/i-17:0) => CDP-DG(i-12:0/i-17:0) + Pyrophosphate; catalyst: Phosphatidate cytidylyltransferase 2 (CDS2); EC 2.7.7.41
5. CDP-DG(i-12:0/i-17:0) + Glycerol 3-phosphate => Cytidine monophosphate + PGP(i-12:0/i-17:0); catalyst: CDP-diacylglycerol--glycerol-3-phosphate 3-phosphatidyltransferase, mitochondrial (PGS1); EC 2.7.8.5
6. PGP(i-12:0/i-17:0) + Water => PG(i-12:0/i-17:0) + Phosphate; catalyst: Phosphatidylglycerophosphatase and protein-tyrosine phosphatase 1 (PTPMT1)
7. CDP-DG(i-20:0/a-15:0) + PG(i-12:0/i-17:0) => Cytidine monophosphate + CL(i-12:0/i-17:0/i-20:0/a-15:0); catalyst: Cardiolipin synthase (CRLS1)

Linked pathways
Glycolysis via Dihydroxyacetone phosphate

Proteins
Phosphatidate cytidylyltransferase 2 (CDS2, O95674); Cardiolipin synthase (CRLS1, Q9UJA2); CDP-diacylglycerol--glycerol-3-phosphate 3-phosphatidyltransferase, mitochondrial (PGS1, Q32NB8); Glycerol-3-phosphate acyltransferase 1, mitochondrial (GPAM, Q9HCL2); Glycerol-3-phosphate dehydrogenase [NAD(+)], cytoplasmic (GPD1, P21695); Phosphatidylglycerophosphatase and protein-tyrosine phosphatase 1 (PTPMT1, Q8WUK0); 1-acyl-sn-glycerol-3-phosphate acyltransferase epsilon (AGPAT5, Q9NUQ2)

Metabolites
CDP-DG(i-12:0/i-17:0); CDP-DG(i-20:0/a-15:0); CL(i-12:0/i-17:0/i-20:0/a-15:0); Coenzyme A; Cytidine monophosphate; Cytidine triphosphate; Dihydroxyacetone phosphate; Glycerol 3-phosphate; Hydrogen Ion; Isododecanoyl-CoA; Isoheptadecanoyl-CoA; LPA(i-12:0/0:0); NAD; NADH; PA(i-12:0/i-17:0); PG(i-12:0/i-17:0); PGP(i-12:0/i-17:0); Phosphate; Pyrophosphate; Water

References
PMID 16678169, PMID 21173190, PMID 22409430, PMID 18238778, PMID 16460752, PMID 24549054, PMID 7772607, PMID 14702039, PMID 17974005